KBase model GCF_001922545.1: Fatty acid elongation
Organism: Borreliella garinii
6 reactions and 1 gene.
The model file names no subsystems; reactions are grouped by the subsystem or pathway that their identifiers have in BiGG, VMH, KEGG or MetaCyc, so a group may be only a fragment of its pathway.

- Acetyl-CoA + Hexanoyl-CoA <=> CoA + 3-Oxooctanoyl-CoA in the cytosol. Hexanoyl-CoA:acetyl-CoA C-acyltransferase (EC 2.3.1.16), encoded by BLA33_RS03740.
- Acetyl-CoA + Octanoyl-CoA <=> CoA + 3-Oxodecanoyl-CoA in the cytosol. Octanoyl-CoA:acetyl-CoA C-acyltransferase (EC 2.3.1.16), encoded by BLA33_RS03740.
- Acetyl-CoA + Myristoyl-CoA <=> CoA + 3-Oxopalmitoyl-CoA in the cytosol. myristoyl-CoA:acetylCoA C-myristoyltransferase (EC 2.3.1.155, 2.3.1.16), encoded by BLA33_RS03740.
- Acetyl-CoA + Decanoyl-CoA <=> CoA + 3-Oxododecanoyl-CoA in the cytosol. Decanoyl-CoA:acetyl-CoA C-acyltransferase (EC 2.3.1.16), encoded by BLA33_RS03740.
- Acetyl-CoA + Butyryl-CoA <=> CoA + 3-Oxohexanoyl-CoA in the cytosol. butanoyl-CoA:acetyl-CoA C-butanoyltransferase (EC 2.3.1.16, 2.3.1.9), encoded by BLA33_RS03740 or BLA33_RS03740.
- Acetyl-CoA + Lauroyl-CoA <=> CoA + 3-Oxotetradecanoyl-CoA in the cytosol. Lauroyl-CoA:acetyl-CoA C-acyltransferase (EC 2.3.1.16), encoded by BLA33_RS03740.